One subsystem of Rhodobacter sphaeroides ATCC 17029 (jmcamza/biotech-strains-gems), a genome-scale metabolic model of Cereibacter sphaeroides ATCC 17029: 3 reactions and 2 genes.
The model file names no subsystems; reactions are grouped by the subsystem or pathway that their identifiers have in BiGG, VMH, KEGG or MetaCyc, so a group may be only a fragment of its pathway.

reaction | equation | compartment | EC | gene rule | PMID
Dihydroneopterin aldolase | Dihydroneopterin → Glycolaldehyde + 2 Amino 4 hydroxy 6 hydroxymethyl 7 8 dihydropteridine | cytosol | - | - | -
Dihydropteroate synthase | 4-Aminobenzoate + 2 Amino 4 hydroxy 6 hydroxymethyl 7 8 dihydropteridine → Dihydropteroate + H2O | cytosol | - | WP_011840402.1 | -
PABB | Chorismate + Ammonium → 4-amino-4-deoxychorismate + H2O | cytosol | 2.6.1.85 | WP_011841694.1 | -

Genes: WP_011840402.1, WP_011841694.1

Subsystem: Folate biosynthesis